1689.18 (emmamglass/PATHGENN), a genome-scale metabolic model of Bifidobacterium dentium: subsystems with one or two reactions
The model file names no subsystems; reactions are grouped by the subsystem or pathway that their identifiers have in BiGG, VMH, KEGG or MetaCyc, so a group may be only a fragment of its pathway.
The model names genes by KEGG entries, such as pam:PANA_1376. These are probably homologs, not this organism's own genes.

Sulfur metabolism
- Alkanesulfonate + O2 + FMNH2 <-> FMN + Sulfite + RCHO + H2O in the cytosol. alkanesulfonate, reduced-FMN:oxygen oxidoreductase (EC 1.14.14.5), encoded by pam:PANA_1376.

Phosphonate and phosphinate metabolism
- Demethylphosphinothricin + Acetyl-CoA <-> CoA + N-Adpt + H+ in the cytosol. acetyl-CoA:demethylphosphinothricin N-acetyltransferase (EC 2.3.1.-, 2.3.1.183), encoded by gho:AL542_16205.

Phenylpropanoid biosynthesis
- beta-D-Glucosyl-2-coumarinate + H2O <-> 2-Coumarinate + beta-D-Glucose in the cytosol. Beta-D-Glucosyl-2-Coumarinate Glucohydrolase (EC 3.2.1.21), encoded by noa:BKM31_32915 or bsca:BBSC_2550 or bde:BDP_1676 or bdn:BBDE_1586 or bde:BDP_0949 or blf:BLIF_1964 or bde:BDP_2259 or now:GBF35_11770 or bde:BDP_2151 or bde:BDP_0511 or bde:BDP_0124 or bde:BDP_2254 or bde:BDP_0220 or bde:BDP_2213 or bde:BDP_1657 or bad:BAD_1611 or bde:BDP_0208 or bde:BDP_2253.
- 5-Hydroxyferuloyl-CoA + S-Adenosyl-L-methionine <-> Sinapoyl-CoA + S-Adenosyl-homocysteine + H+ in the cytosol. S-Adenosyl-L-Methionine:Caffeoyl-Coa 3-O-Methyltransferase (EC 2.1.1.104), encoded by sle:sle_66660 or npu:Npun_R3683.

lactose degradation II
- 3-Ketolactose + H2O <-> 3-Keto-beta-D-galactose + beta-D-Glucose in the cytosol. 3-Ketolactose Hydrolase (EC 3.2.1.23), encoded by lrs:PX52LOC_03356 or fls:GLV81_10835 or tsc:TSC_c19250 or alus:STSP2_02529 or bdn:BBDE_1563 or bcel:BcellWH2_03602 or bde:BDP_0222 or bde:BDP_2211 or grc:GI584_08315.

Glycosphingolipid biosynthesis - ganglio series
- GM2 + H2O <-> N-Acetyl-beta-D-galactosamine + GM3 in the cytosol. N-Acetyl-D-galactosaminyl-(N-acetylneuraminyl)-D-galactosyl-D- glucosylceramide N-acetylhexosaminohydrolase (EC 3.2.1.52), encoded by vig:BKP57_05100 or gdj:Gdia_1396.

ribose phosphorylation
- Ribose <-> beta-D-Ribofuranose in the cytosol. D-Ribose Pyranase (EC 5.-.-.-, 5.4.99.-, 5.4.99.62), encoded by bdn:BBDE_0163.

beta-Alanine metabolism
- L-Aspartate + H+ -> beta-Alanine + CO2 in the cytosol. L-Aspartate 1-Carboxy-Lyase (Beta-Alanine-Forming) (EC 4.1.1.11, 4.1.1.15), encoded by bde:BDP_1749.
- 2-Oxoglutarate + beta-Alanine <-> 3-Oxopropanoate + L-Glutamate in the cytosol. 3-Aminopropanoate:2-oxoglutarate aminotransferase (EC 2.6.1.19, 2.6.1.55), encoded by bde:BDP_2142.

Rapoport-Luebering glycolytic shunt
- DPG + H2O <-> 2-Phospho-D-glycerate + Phosphate in the cytosol. Mipp1 (EC 3.1.3.80), encoded by fmo:C4N19_07540.

Flavone and flavonol biosynthesis
- Luteolin 7-O-[beta-D-glucuronosyl-(1->2)-beta-D-glucuronide]-4'-O-beta-D- glucuronide + H2O <-> Luteolin 7-O-beta-D-diglucuronide + beta-D-Glucuronic acid in the cytosol. beta-D-glucuronoside glucuronosohydrolase (EC 3.2.1.31), encoded by bde:BDP_2112.

nylon-6 oligomer degradation
- N-(6-Aminohexanoyl)-6-aminohexanoate + H2O <-> 2 Epsilcapramine in the cytosol. N-(6-Aminohexanoyl)-6-aminohexanoate amidohydrolase (EC 3.5.1.46), encoded by arr:ARUE_c40930.

Lipoic acid metabolism
- (R)-Lipoic acid + ATP -> PPi + Lipoyl-AMP in the cytosol. ATP:lipoate adenylyltransferase (EC 2.7.7.63), encoded by bdn:BBDE_1706.
- Lipoyl-AMP + Apoprotein <-> Protein N6-(lipoyl)lysine + AMP + 2 H+ in the cytosol. rxn07585 (EC 2.7.7.63), encoded by bdn:BBDE_1706.

Biotin metabolism
- BIOT + ATP -> Biotinyl-5-AMP + PPi in the cytosol. Biotin:CoA ligase (AMP-forming) (EC 6.2.1.11, 6.3.4.10, 6.3.4.11), encoded by bde:BDP_0358 or wci:WS105_0555.
- Apo-[carboxylase] + Biotinyl-5-AMP <-> AMP + 2 H+ + Holo-[carboxylase] in the cytosol. Biotinyl-5'-AMP:apo-[carboxylase] ligase (AMP-forming) (EC 6.3.4.10, 6.3.4.11, 6.3.4.15), encoded by bde:BDP_0358 or wci:WS105_0555.

Steroid hormone biosynthesis
- Estrone 3-sulfate + H2O -> Estrone + Sulfate + H+ in the cytosol. Estrone 3-sulfate sulfohydrolase (EC 3.1.6.1, 3.1.6.2), encoded by vir:X953_15095.

beta-alanine biosynthesis II
- ATP + CoA + Propionate -> PPi + AMP + H+ + Propionyl-CoA in the cytosol. Propionate--Coa Ligase (EC 6.2.1.1, 6.2.1.17), encoded by hyb:Q5W_03760.

base-degraded thiamine salvage
- NH3 + Toxopyrimidine -> (4-amino-2-methylpyrimidin-5-yl)methanaminium + H2O + H+ in the cytosol. 4-amino-5-aminomethyl-2-methylpyrimidine aminohydrolase (EC 3.5.99.2), encoded by bdn:BBDE_1279 or bde:BDP_2140.

Chloroalkane and chloroalkene degradation
- cis-3-Chloro-2-propene-1-ol + NAD <-> cis-3-Chloroallyl aldehyde + NADH + H+ in the cytosol. cis-3-Chloro-2-propene-1-ol:NAD+ oxidoreductase (EC 1.1.1.1), encoded by bde:BDP_0426 or bde:BDP_1109 or toc:Toce_0214 or bdn:BBDE_1293.
- Ethyne + H2O + ATP + H+ + Reducedferredoxin <-> Ethylene + ADP + Phosphate + Oxidizedferredoxin in the cytosol. Reduced Ferredoxin:Acetylene Oxidoreductase (Atp-Hydrolysing) (EC 1.18.6.1), encoded by mdv:C5Q96_04625.

Naphthalene degradation
- (2-Naphthyl)methanol + NAD <-> 2-Naphthaldehyde + NADH + H+ in the cytosol. Alcohol:Nad+ Oxidoreductase (EC 1.1.1.1), encoded by bde:BDP_0426 or bde:BDP_1109 or toc:Toce_0214 or bdn:BBDE_1293.
- 1-Naphthalenemethanol + NAD <-> 1-Naphthaldehyde + NADH + H+ in the cytosol. 1-Hydroxymethylnaphthalene:Nad+ Oxidoreductase (EC 1.1.1.1), encoded by bde:BDP_0426 or bde:BDP_1109 or toc:Toce_0214 or bdn:BBDE_1293.

Aminoacyl-tRNA biosynthesis
- Glu-tRNA(Gln) + H2O + ATP + L-Glutamine <-> Gln-tRNA(Gln) + ADP + Phosphate + L-Glutamate + H+ in the cytosol. Glu-Trna(Gln):L-Glutamine Amido-Ligase(Adp-Forming) (EC 6.3.5.7), encoded by bdn:BBDE_1874 or bde:BDP_1989 or bde:BDP_1988.
- Asn-tRNA(Asn) + ADP + Phosphate + L-Glutamate + 2 H+ <-> Asp-tRNA(Asn) + H2O + ATP + L-Glutamine in the cytosol. Asp-tRNA(Asn):L-glutamine amido-ligase (ADP-forming) (EC 6.3.5.6), encoded by bdn:BBDE_1874 or bde:BDP_1989 or bde:BDP_1988.

Styrene degradation
- Acrylamide + H2O -> Acrylate + NH3 in the cytosol. Acrylamidase (EC 3.5.1.4), encoded by bde:BDP_2243 or vei:Veis_0353 or lagg:B0E33_10030.

D-Alanine metabolism
- L-Alanine <-> D-Alanine in the cytosol. ALAR (EC 5.1.1.1), encoded by bde:BDP_0678 or rrs:RoseRS_2559.
- ATP + 2 D-Alanine -> ADP + Phosphate + H+ + Ala-Ala in the cytosol. ALAALAr (EC 6.3.2.4), encoded by bde:BDP_0283.

Retinol metabolism
- Retinol + NAD <-> Retinal + NADH + H+ in the cytosol. Retinol Dehydrogenase (EC 1.1.1.1, 1.1.1.105), encoded by bde:BDP_1109 or toc:Toce_0214 or bdn:BBDE_1293.

molybdenum cofactor biosynthesis
- Molybdopterin + ATP <-> 5'-O-{[({[(5aR,8R,9aR)-2-amino-4-oxo-6-sulfanyl-7-sulfido-3,5,5a,8,9a,10-hexahydro-4H-pyrano[3,2-g]pteridin-8-yl]methoxy}phosphinato)oxy]phosphinato}adenosine + PPi in the cytosol. ATP:molybdopterin adenylyltransferase (EC 2.7.7.75), encoded by bbay:A4V04_07180 or rpne:NCTC8284_03738.
- Molybdate + 5'-O-{[({[(5aR,8R,9aR)-2-amino-4-oxo-6-sulfanyl-7-sulfido-3,5,5a,8,9a,10-hexahydro-4H-pyrano[3,2-g]pteridin-8-yl]methoxy}phosphinato)oxy]phosphinato}adenosine + H+ <-> Mo-molybdopterin + H2O + AMP in the cytosol. Adenylyl-Molybdopterin:Molybdate Molybdate Transferase (Amp-Forming) (EC 2.10.1.1), encoded by iva:Isova_2221 or aai:AARI_04680.

cyanate degradation
- H+ + H2CO3 <-> H2O + CO2 in the cytosol. Carbonic acid hydro-lyase (EC 4.2.1.1), encoded by bde:BDP_0020.

S-methyl-5'-thioadenosine degradation III
- H2O + H+ + 5-Methylthioadenosine <-> 5'-Deoxy-5'-methylthioinosine + NH3 in the cytosol. S-Methyl-5'-Thioadenosine Amidohydrolase (EC 3.5.4.31), encoded by aprs:BI364_06345.

Limonene and pinene degradation
- (4S,7R)-4-Isopropenyl-7-methyl-2-oxo-oxepanone + H2O -> (3S)-6-Hydroxy-3-isopropenyl-heptanoate + H+ in the cytosol. 4-isopropenyl-7-methyloxepan-2-one lactonohydrolase (EC 3.1.1.83), encoded by lmoi:VV02_08280 or lmoi:VV02_16325.

Caprolactam degradation
- 2-Oxepanone + H2O -> 6-Hydroxyhexanoate + H+ in the cytosol. epsilon-Caprolactone lactonohydrolase (EC 3.1.1.-, 3.1.1.17), encoded by lmoi:VV02_08280 or lmoi:VV02_16325.
- N-Cyclohexylformamide + H+ <-> Cyclohexyl isocyanide + H2O in the cytosol. N-cyclohexylformamide hydro-lyase (EC 4.2.1.103), encoded by htr:EPV75_06285.

enterobacterial common antigen biosynthesis
- UDP-N-acetylglucosamine + Undecaprenylphosphate <-> Undecaprenyl diphospho N-acetyl-glucosamine + UMP in the cytosol. Udp-N-Acetyl-D-Glucosamine:Undecaprenyl-Phosphate N-Acetyl-D-Glucosamine Phosphotransferase (EC 2.7.8.33), encoded by gur:Gura_3046 or bde:BDP_0611.

N-Glycan biosynthesis
- H+ + GDP-mannose + Dolichyl phosphate <-> Dolichyl phosphate D-mannose + GDP in the cytosol. GDPmannose:dolichyl-phosphate O-beta-D-mannosyltransferase (EC 2.4.1.83), encoded by prn:BW723_04685 or dov:DSCO28_00810 or bde:BDP_1797.

glycerol degradation V
- Phosphoenolpyruvate + Glycerone -> Pyruvate + Glycerone-phosphate in the cytosol. Phosphoenolpyruvate:glycerone phosphotransferase (EC 2.7.1.121), encoded by sacg:FDZ84_06215.

Fluorobenzoate degradation
- 5-Fluoromuconolactone + H2O <-> F- + 2 H+ + Maleylacetate in the cytosol. 5-fluoromuconolactone lactonohydrolase (EC 3.1.1.45), encoded by llu:AKJ09_01258.
- 4-Fluoromuconolactone + H2O <-> 2 H+ + F- + Maleylacetate in the cytosol. 4-fluoromuconolactone lactonohydrolase (EC 3.1.1.45), encoded by llu:AKJ09_01258.

Butirosin and neomycin biosynthesis
- NADPH + FMN + H+ <-> NADP + FMNH2 in the cytosol. FMN reductase (EC 1.5.1.-, 1.5.1.29, 1.5.1.38), encoded by bdn:BBDE_2084 or mpi:Mpet_2012.
- NAD + FMNH2 <-> NADH + FMN + H+ in the cytosol. FMNH2:NAD+ oxidoreductase (EC 1.5.1.-, 1.5.1.29, 1.5.1.39), encoded by mpi:Mpet_2012.

Biosynthesis of ansamycins
- Aminofructose 6-phosphate + ribose-5-phosphate <-> Iminoerythrose 4-phosphate + Sedoheptulose7-phosphate in the cytosol. 1-deoxy-1-imino-D-erythrose 4-phosphate synthase (EC 2.2.1.1), encoded by bde:BDP_1145.

Biosynthesis of type II polyketide products
- Plicamycin -> 4'-keto-mithramycin + 2 H+ in the cytosol. R09354, encoded by ag:CAK50787.

phenazine-1-carboxylate biosynthesis
- L-Glutamine + Chorismate <-> 2-amino-2-deoxyisochorismic acid + L-Glutamate in the cytosol. (2S)-2-Amino-4-Deoxychorismate:L-Glutamate Aminotransferase (EC 2.6.1.86), encoded by mste:MSTE_00260.

Lysine degradation
- 5-Oxopentanoate + H2O + NAD <-> Glutarate + NADH + 2 H+ in the cytosol. glutarate-semialdehyde:NAD+ oxidoreductase (EC 1.2.1.20), encoded by bde:BDP_2133.

Lipopolysaccharide biosynthesis
- kdo2-lipid iva + Dodecanoyl-ACP <-> Lauroyl-KDO2-lipid IV(A) + ACP in the cytosol. LAUROYLACYLTRAN-RXN (EC 2.3.1.-, 2.3.1.241), encoded by bhp:BHAMNSH16_09250.
- UDP-2,3-bis(3-hydroxytetradecanoyl)glucosamine + Lipid X <-> Lipid A disaccharide + UDP in the cytosol. Udp-2,3-Bis(3-Hydroxytetradecanoyl)Glucosamine:2,3-Bis-(3-Hydroxytetradecanoyl)-Alpha-D-Glucosaminyl-1-Phosphate 2,3-Bis(3-Hydroxytetradecanoyl)-Glucosaminyltransferase (EC 2.4.1.182), encoded by bacc:BRDCF_p905.

acetyl-CoA fermentation to butanoate II
- 3-Hydroxybutanoyl-CoA + NADP <-> Acetoacetyl-CoA + NADPH + H+ in the cytosol. (S)-3-Hydroxybutanoyl-CoA:NADP+ oxidoreductase (EC 1.1.1.157, 1.1.1.36), encoded by bde:BDP_1368.

superpathway of seleno-compound metabolism
- O-Acetyl-L-serine + Selenide <-> Acetate + Selenocysteine in the cytosol. O3-Acetyl-L-serine acetate-lyase (adding hydrogen sulfide) (EC 2.5.1.47), encoded by pfla:Pflav_073950.

pyruvate fermentation to acetate and lactate I
- NAD + CoA + Pyruvate <-> NADH + CO2 + Acetyl-CoA in the cytosol. Pyruvate Dehydrogenase (EC 1.2.1.-, 1.2.1.M10, 1.2.4.1), encoded by bde:BDP_1305.

superpathway of cytosolic glycolysis (plants), pyruvate dehydrogenase and TCA cycle
- NAD + CoA + 2-Oxoglutarate <-> NADH + CO2 + Succinyl-CoA in the cytosol. 2-Oxoglutarate dehydrogenase complex (EC 1.2.1.M9, 1.2.4.2, 1.8.1.4), encoded by bde:BDP_1305.

iron reduction and absorption
- 2 Fe2+ [extracellular] -> 2 Fe2+ [cytosol]. RXN-9458.ce, no gene assigned.

anaerobic aromatic compound degradation (Thauera aromatica)
- Phenol + Phosphate -> Phenylphosphate + H2O in the cytosol. phenol kinase, no gene assigned.

rubber biosynthesis
- Isopentenyldiphosphate + Farnesyldiphosphate -> trans,trans,cis-Geranylgeranyl diphosphate + PPi + H+ in the cytosol. Farnesyl Diphosphate:Isopentenyl Diphosphate Farnesyl Cistransferase (EC 2.5.1.-), no gene assigned.

L-lysine biosynthesis I
- Pyruvate + L-Aspartate4-semialdehyde -> Dihydrodipicolinate + 2 H2O + H+ in the cytosol. L-Aspartate-4-Semialdehyde Hydro-Lyase (Adding Pyruvate And Cyclizing) (EC 4.2.1.52), no gene assigned.

poly(ribitol phosphate) wall teichoic acid biosynthesis I (B. subtilis)
- Undecaprenyl diphospho N-acetyl-glucosamine + UDP-N-acetyl-D-mannosamine -> N-Acetyl-beta-D-mannosaminyl-1,4-N-acetyl-D- glucosaminyldiphosphoundecaprenol + UDP in the cytosol. Udp-N-Acetyl-D-Mannosamine:N-Acetyl-Beta-D-Glucosaminyldiphosphoundecaprenol Beta-1,4-N-Acetylmannosaminyltransferase (EC 2.4.1.187), no gene assigned.

C4 photosynthetic carbon assimilation cycle, NAD-ME type
- L-Aspartate [extracellular] -> L-Aspartate [cytosol]. L-aspartate transport via diffusion (extracellular to periplasm), no gene assigned.
- L-Alanine [extracellular] -> L-Alanine [cytosol]. L-alanine transport via diffusion (extracellular to periplasm), no gene assigned.